# Dioxin degradation - Escherichia coli O55:H7 CB9615 (EPEC)
KEGG pathway eok00621
Organism: Escherichia coli O55:H7 CB9615 (EPEC) (Prokaryotes > Bacteria > Enterobacteria > Escherichia)
Derived from the reference map by orthology, which does not show that the pathway is active here.
Class: Metabolism > Xenobiotics biodegradation and metabolism

Dioxins and dioxin-like compounds, including PCDDs, PCDFs and PCBs, are persistent organic pollutants (POPs) that are resistant to environmental degradation. However, POPs can be degraded by certain microorganisms with acquisition of a novel set of enzymes, such as biphenyl degradation by Paraburkholderia xenovorans LB400 involving four novel enzymes encoded in operon-like structures. DDT, another POP, and carbazol are also known to be degraded in similar pathways.

[Reactions]
  2-Hydroxy-2,4-pentadienoate => 4-Hydroxy-2-oxopentanoate. 2-Hydroxy-2,4-pentadienoate + H2O <=> 4-Hydroxy-2-oxopentanoate (R02601, EC 4.2.1.80). Catalysed by 2-keto-4-pentenoate hydratase: mhpD (G2583_0463).
  4-Hydroxy-2-oxopentanoate => Pyruvate + Acetaldehyde. Acetaldehyde + Pyruvate <=> 4-Hydroxy-2-oxopentanoate (R00750, EC 4.1.3.39). Catalysed by 4-hydroxy 2-oxovalerate aldolase: mhpE (G2583_0465).
  Acetaldehyde => Acetyl-CoA. Acetaldehyde + CoA + NAD+ <=> Acetyl-CoA + NADH + H+ (R00228, EC 1.2.1.10). Catalysed by acetaldehyde dehydrogenase: mhpF (G2583_0464).
  2-Hydroxymuconate <=> gamma-Oxalocrotonate (R03966, EC 5.3.2.6). Catalysed by 4-oxalocrotonate tautomerase: pptA (G2583_1823).

[Compounds on the reference map, across all species]
Pyruvate; Acetyl-CoA; Acetaldehyde; Catechol; Anthranilate; Benzoate; 2-Hydroxy-2,4-pentadienoate; Salicylate; 2-Hydroxy-6-oxo-6-phenylhexa-2,4-dienoate; 4-Chlorobenzoate; 2-Hydroxymuconate; Biphenyl-2,3-diol; 4-Chlorophenylacetate; gamma-Oxalocrotonate; 2,2',3-Trihydroxybiphenyl; 4-Hydroxy-2-oxopentanoate; 1,1-Dichloro-2,2-bis(4-chlorophenyl)ethylene; DDT; 4-Chlorobiphenyl; cis-2,3-Dihydro-2,3-dihydroxy-4'-chlorobiphenyl; 2,3-Dihydroxy-4'-chlorobiphenyl; 2-Hydroxy-6-oxo-6-(4'-chlorophenyl)-hexa-2,4-dienoate; Biphenyl; cis-2,3-Dihydro-2,3-dihydroxybiphenyl; 1,1-Dichloro-2-(dihydroxy-4'-chlorophenyl)-2-(4'-chlorophenyl)ethylene; 6-Oxo-2-hydroxy-7-(4'-chlorophenyl)-3,8,8-trichloroocta-2E,4E,7E-trienoate; 2-(4'-Chlorophenyl)-3,3-dichloropropenoate; 2,3,7,8-Tetrachlorodibenzodioxin; Dibenzofuran; 2-Hydroxy-6-oxo-6-(2-hydroxyphenyl)-hexa-2,4-dienoate; Dibenzo-p-dioxin; 2,2',3-Trihydroxydiphenylether; 2-Hydroxy-6-oxo-6-(2-hydroxyphenoxy)-hexa-2,4-dienoate; Carbazole; 2'-Aminobiphenyl-2,3-diol; 2-Hydroxy-6-oxo-(2'-aminophenyl)-hexa-2,4-dienoate; 3,4,3',4'-Tetrachlorobiphenyl; 2-Hydroxy-3-chloropenta-2,4-dienoate; 3,3',4,4',5-Pentachlorobiphenyl; 1,2,3,7,8-Pentachlorodibenzodioxin; 1,2,3,4,7,8-Hexachlorodibenzodioxin; 1,2,3,6,7,8-Hexachlorodibenzodioxin; 1,2,3,7,8,9-Hexachlorodibenzodioxin; 1,2,3,4,6,7,8-Heptachlorodibenzodioxin; 2,3,7,8-Tetrachlorodibenzofuran; 1,2,3,7,8-Pentachlorodibenzofuran; 2,3,4,7,8-Pentachlorodibenzofuran; 1,2,3,4,7,8-Hexachlorodibenzofuran; 1,2,3,7,8,9-Hexachlorodibenzofuran; 1,2,3,6,7,8-Hexachlorodibenzofuran; 2,3,4,6,7,8-Hexachlorodibenzofuran; 1,2,3,4,6,7,8-Heptachlorodibenzofuran; 1,2,3,4,7,8,9-Heptachlorodibenzofuran; 1,2,3,4,6,7,8,9-Octachlorodibenzofuran; 3,4,4',5-Tetrachlorobiphenyl; 3,4,5,3',4',5'-Hexachlorobiphenyl; 2,3,4,3',4'-Pentachlorobiphenyl; 2,3,4,4',5-Pentachlorobiphenyl; 2,3',4,4',5-Pentachlorobiphenyl; 2,3',4,4',5'-Pentachlorobiphenyl; 2,3,3',4,4',5-Hexachlorobiphenyl; 2,3,3',4,4',5'-Hexachlorobiphenyl; 2,3',4,4',5,5'-Hexachlorobiphenyl; 2,3,3',4,4',5,5'-Heptachlorobiphenyl; 1,2,3,4,6,7,8,9-Octachlorodibenzo-p-dioxin; cis-3-[2,2-Dichloro-1-(4-chlorophenyl)vinyl]-6-chlorocyclohexa-3,5-diene-1,2-diol

[Related pathways]
  Citrate cycle (TCA cycle); Tyrosine metabolism; Benzoate degradation; Fluorobenzoate degradation; Pyruvate metabolism; Aminobenzoate degradation
